2702.453 (emmamglass/bacterialvaginosis_interactions): Streptomycin biosynthesis
Organism: Gardnerella vaginalis
4 reactions and 4 genes.
The model file names no subsystems; reactions are grouped by the subsystem or pathway that their identifiers have in BiGG, VMH, KEGG or MetaCyc, so a group may be only a fragment of its pathway.
Identifiers like gva:HMPREF0424_1276 are KEGG genes, often of other species, which seem to stand in for this genome's matching genes.

- 6-O-phosphonato-alpha-D-glucopyranose -> Inositol 3-phosphate in the cytosol. 1D-myo-inositol-3-phosphate lyase (isomerizing) (EC 5.5.1.4), encoded by gva:HMPREF0424_1276.
- H2O + Inositol 3-phosphate -> Phosphate + L-Inositol in the cytosol. Myo-Inositol-1(Or 4)-Monophosphatase (EC 3.1.3.25), encoded by gva:HMPREF0424_0896.
- ATP + D-Glucose <-> ADP + H+ + D-glucose-6-phosphate in the cytosol. Hexokinase (EC 2.7.1.1, 2.7.1.2), encoded by gvh:HMPREF9231_0053.
- dTDPglucose -> dTDP-4-oxo-6-deoxy-D-glucose + H2O in the cytosol. Dtdp-Glucose 4,6-Dehydratase (EC 4.2.1.46), encoded by gva:HMPREF0424_1177.

Genes: gva:HMPREF0424_1276, gva:HMPREF0424_0896, gvh:HMPREF9231_0053, gva:HMPREF0424_1177